Steroid biosynthesis in Yarrowia lipolytica CLIB122
Subsystem of blankName (JBiaggi/GECKO), a genome-scale metabolic model of Yarrowia lipolytica CLIB122. It holds 41 reactions and 18 genes.

reaction | equation | compartment | EC | gene rule | PMID
acyl-CoA:sterol acyltransferase (oleoyl-CoA:episterol), ER membrane | oleoyl-CoA + episterol <=> CoA + episteryl oleate | endoplasmic reticulum membrane | - | YALI0F06578g | -
acyl-CoA:sterol acyltransferase (oleoyl-CoA:ergosterol), ER membrane | oleoyl-CoA + ergosterol <=> CoA + ergosteryl oleate | endoplasmic reticulum membrane | - | YALI0F06578g | -
acyl-CoA:sterol acyltransferase (oleoyl-CoA:fecosterol), ER membrane | oleoyl-CoA + fecosterol <=> CoA + fecosteryl oleate | endoplasmic reticulum membrane | - | YALI0F06578g | -
acyl-CoA:sterol acyltransferase (oleoyl-CoA:lanosterol), ER membrane | oleoyl-CoA + lanosterol <=> CoA + lanosteryl oleate | endoplasmic reticulum membrane | - | YALI0F06578g | -
acyl-CoA:sterol acyltransferase (oleoyl-CoA:zymosterol), ER membrane | oleoyl-CoA + zymosterol <=> CoA + zymosteryl oleate | endoplasmic reticulum membrane | - | YALI0F06578g | -
acyl-CoA:sterol acyltransferase (palmitoleoyl-CoA:episterol), ER membrane | episterol + palmitoleoyl-CoA <=> CoA + episteryl palmitoleate | endoplasmic reticulum membrane | - | YALI0F06578g | -
acyl-CoA:sterol acyltransferase (palmitoleoyl-CoA:ergosterol), ER membrane | ergosterol + palmitoleoyl-CoA <=> CoA + ergosteryl palmitoleate | endoplasmic reticulum membrane | - | YALI0F06578g | -
acyl-CoA:sterol acyltransferase (palmitoleoyl-CoA:fecosterol), ER membrane | fecosterol + palmitoleoyl-CoA <=> CoA + fecosteryl palmitoleate | endoplasmic reticulum membrane | - | YALI0F06578g | -
acyl-CoA:sterol acyltransferase (palmitoleoyl-CoA:lanosterol), ER membrane | lanosterol + palmitoleoyl-CoA <=> CoA + lanosteryl palmitoleate | endoplasmic reticulum membrane | - | YALI0F06578g | -
acyl-CoA:sterol acyltransferase (palmitoleoyl-CoA:zymosterol), ER membrane | zymosterol + palmitoleoyl-CoA <=> CoA + zymosteryl palmitoleate | endoplasmic reticulum membrane | - | YALI0F06578g | -
C-s24 sterol reductase | H+_p+1 + NADPH + ergosta-5,7,22,24(28)-tetraen-3beta-ol => NADP(+) + ergosterol | endoplasmic reticulum | - | YALI0D19206g | -
lanosterol synthase | (S)-2,3-epoxysqualene => lanosterol | cytoplasm | - | YALI0F04378g | -
cytochrome P450 lanosterol 14-alpha-demethylase (NADP) | 2 H+_p+1 + 3 NADPH + 3 oxygen + lanosterol => 4 H2O + formate + 3 NADP(+) + 4,4-dimethyl-5alpha-cholesta-8,14,24-trien-3beta-ol | cytoplasm | - | YALI0D04422g and YALI0B05126g | -
C-14 sterol reductase | H+_p+1 + NADPH + 4,4-dimethyl-5alpha-cholesta-8,14,24-trien-3beta-ol => NADP(+) + 14-demethyllanosterol | cytoplasm | - | YALI0B23298g | -
C-4 sterol methyl oxidase (4,4-dimethylzymosterol) | 3 H+_p+1 + 3 NADPH + 3 oxygen + 14-demethyllanosterol => 4 H2O + 3 NADP(+) + 4beta-methylzymosterol-4alpha-carboxylic acid | cytoplasm | - | YALI0F11297g | -
C-3 sterol dehydrogenase (4-methylzymosterol) | NADP(+) + 4beta-methylzymosterol-4alpha-carboxylic acid => H+_p+1 + NADPH + CO2 + 3-dehydro-4-methylzymosterol | cytoplasm | - | YALI0C22165g | -
C-22 sterol desaturase (NADP) | H+_p+1 + NADPH + oxygen + ergosta-5,7,24(28)-trien-3beta-ol => 2 H2O + NADP(+) + ergosta-5,7,22,24(28)-tetraen-3beta-ol | cytoplasm | - | YALI0A18062g | -
C-3 sterol dehydrogenase | NADP(+) + zymosterol intermediate 1c => H+_p+1 + NADPH + CO2 + zymosterol intermediate 2 | cytoplasm | - | YALI0C22165g | -
C-3 sterol keto reductase (4-methylzymosterol) | H+_p+1 + NADPH + 3-dehydro-4-methylzymosterol => NADP(+) + 4alpha-methylzymosterol | cytoplasm | - | YALI0B17644g | -
C-4 methyl sterol oxidase | H+_p+1 + NADPH + oxygen + 4alpha-methylzymosterol => H2O + NADP(+) + zymosterol intermediate 1a | cytoplasm | - | YALI0F11297g | -
C-4 methyl sterol oxidase | H+_p+1 + NADPH + oxygen + zymosterol intermediate 1a => 2 H2O + NADP(+) + zymosterol intermediate 1b | cytoplasm | - | YALI0F11297g | -
C-4 methyl sterol oxidase | H+_p+1 + NADPH + oxygen + zymosterol intermediate 1b => H2O + NADP(+) + zymosterol intermediate 1c | cytoplasm | - | YALI0F11297g | -
C-3 sterol keto reductase (zymosterol) | H+_p+1 + NADPH + zymosterol intermediate 2 => NADP(+) + zymosterol | cytoplasm | - | YALI0B17644g | -
S-adenosyl-methionine delta-24-sterol-c-methyltransferase | S-adenosyl-L-methionine + zymosterol => H+_p+1 + S-adenosyl-L-homocysteine + fecosterol | cytoplasm | - | YALI0F08701g | -
C-5 sterol desaturase | H+_p+1 + NADPH + oxygen + episterol => 2 H2O + NADP(+) + ergosta-5,7,24(28)-trien-3beta-ol | cytoplasm | - | YALI0D20878g | -
squalene synthase | H+_p+1 + NADPH + 2 farnesyl diphosphate => NADP(+) + 2 diphosphate + squalene | cytoplasm | - | YALI0A10076g | -
C-8 sterol isomerase | fecosterol => episterol | cytoplasm | - | YALI0B17204g or YALI0E32065g | -
squalene epoxidase (NAD) | H+_p+1 + oxygen + NADH + squalene => H2O + (S)-2,3-epoxysqualene + NAD | endoplasmic reticulum | - | YALI0E15730g | - Closed in the default model.
squalene epoxidase (NADP) | H+_p+1 + NADPH + oxygen + squalene => NADP(+) + H2O + (S)-2,3-epoxysqualene | endoplasmic reticulum | - | YALI0E15730g | -
ergosteryl ester hydrolase (16:1), lipid particle | ergosteryl palmitoleate + H2O => ergosterol + H+_p+1 + palmitoleate | lipid particle | - | YALI0E32035g or YALI0E00528g | -
ergosteryl ester hydrolase (18:1), lipid particle | H2O + ergosteryl oleate => ergosterol + H+_p+1 + oleate | lipid particle | - | YALI0E32035g or YALI0E00528g | -
episteryl ester hydrolase (16:1), lipid particle | H2O + episteryl palmitoleate => H+_p+1 + palmitoleate + episterol | lipid particle | - | YALI0E00528g | -
episteryl ester hydrolase (18:1), lipid particle | H2O + episteryl oleate => H+_p+1 + oleate + episterol | lipid particle | - | YALI0E00528g | -
fecosteryl ester hydrolase (16:1), lipid particle | H2O + fecosteryl palmitoleate => H+_p+1 + palmitoleate + fecosterol | lipid particle | - | YALI0E00528g | -
fecosteryl ester hydrolase (18:1), lipid particle | H2O + fecosteryl oleate => H+_p+1 + oleate + fecosterol | lipid particle | - | YALI0E00528g | -
lanosteryl ester hydrolase (16:1), lipid particle | H2O + lanosteryl palmitoleate => H+_p+1 + palmitoleate + lanosterol | lipid particle | - | YALI0E00528g | -
lanosteryl ester hydrolase (18:1), lipid particle | H2O + lanosteryl oleate => H+_p+1 + oleate + lanosterol | lipid particle | - | YALI0E00528g | -
zymosteryl ester hydrolase (16:1), lipid particle | H2O + zymosteryl palmitoleate => H+_p+1 + palmitoleate + zymosterol | lipid particle | - | YALI0E00528g | -
zymosteryl ester hydrolase (18:1), lipid particle | H2O + zymosteryl oleate => H+_p+1 + oleate + zymosterol | lipid particle | - | YALI0E00528g | -
zymosteryl ester hydrolase (16:1), cell envelope | H2O + zymosteryl palmitoleate => H+_p+1 + zymosterol + palmitoleate | cell envelope | - | YALI0E00528g | -
zymosteryl ester hydrolase (18:1), cell envelope | H2O + zymosteryl oleate => H+_p+1 + zymosterol + oleate | cell envelope | - | YALI0E00528g | -

Genes: YALI0F06578g, YALI0B23298g, YALI0A18062g, YALI0C22165g, YALI0B17644g, YALI0F11297g, YALI0D20878g, YALI0B17204g, YALI0E32065g, YALI0D19206g, YALI0D04422g, YALI0B05126g, YALI0F04378g, YALI0F08701g, YALI0E15730g, YALI0A10076g, YALI0E32035g, YALI0E00528g